The Consensus Genome-Scale Metabolic Model of Yeast (hongzhonglu/digital_cell_course): Transport [c, e]
Organism: Saccharomyces cerevisiae S288C
216 reactions and 94 genes.

1. (R)-mevalonate transport
   (R)-mevalonate [extracellular] <=> (R)-mevalonate [cytoplasm]
   Genes: AQR1 or JEN1
   Evidence: PMID 15215118

2. (R,R)-butanediol transport
   (R,R)-2,3-butanediol [cytoplasm] <=> (R,R)-2,3-butanediol [extracellular]
   Evidence: PMID 10938079

3. 2-methylbutyl transport
   2-methylbutyl acetate [cytoplasm] => 2-methylbutyl acetate [extracellular]
   Evidence: PMID 10653746

4. 4-aminobutyrate transport
   gamma-aminobutyrate [extracellular] + H+ [extracellular] => gamma-aminobutyrate [cytoplasm] + H+ [cytoplasm]
   Genes: UGA4 or PUT4

5. 5-aminolevulinate transport
   5-aminolevulinate [extracellular] + H+ [extracellular] => 5-aminolevulinate [cytoplasm] + H+ [cytoplasm]
   Genes: UGA4

6. 5-formyltetrahydrofolic acid transport
   5-formyltetrahydrofolic acid [extracellular] <=> 5-formyltetrahydrofolic acid [cytoplasm]
   Evidence: PMID 8573145

7. acetic ester transport
   ethyl acetate [cytoplasm] => ethyl acetate [extracellular]
   Evidence: PMID 10653746

8. adenine transport
   adenine [extracellular] + H+ [extracellular] => adenine [cytoplasm] + H+ [cytoplasm]
   Genes: FCY2 or FCY21 or FCY22

9. ammonia transport
   ammonium [extracellular] <=> ammonium [cytoplasm]
   Genes: ATO3 or MEP1 or MEP2 or MEP3
   Evidence: PMID 12966084

10. cytosine transport
   cytosine [extracellular] + H+ [extracellular] => cytosine [cytoplasm] + H+ [cytoplasm]
   Genes: FCY2 or FCY21 or FCY22 or TPN1

11. D-fructose transport
   D-fructose [extracellular] => D-fructose [cytoplasm]
   Genes: HXT15 or HXT7 or HXT6 or HXT3 or HXT13 or HXT10 or HXT4 or HXT1 or HXT5 or HXT8 or HXT9 or HXT16 or HXT2 or HXT17 or HXT11
   Note: equation curated (Issue #332)

12. D-lactate transport
   (R)-lactate [extracellular] + H+ [extracellular] <=> (R)-lactate [cytoplasm] + H+ [cytoplasm]
   Genes: JEN1

13. D-mannose transport
   D-mannose [extracellular] + H+ [extracellular] => D-mannose [cytoplasm] + H+ [cytoplasm]
   Genes: HXT15 or HXT7 or HXT1 or HXT6 or HXT3 or HXT13 or HXT10 or HXT5 or HXT8 or HXT9 or HXT16 or HXT17 or HXT11

14. ethanolamine transport
   ethanolamine [extracellular] <=> ethanolamine [cytoplasm]
   Genes: HNM1
   Evidence: PMID 15201274

15. folic acid transport
   folate [extracellular] <=> folate [cytoplasm]
   Evidence: PMID 15215118

16. glucose transport
   D-glucose [extracellular] => D-glucose [cytoplasm]
   Genes: HXT15 or MPH2 or HXT7 or HXT6 or HXT3 or STL1 or HXT13 or HXT10 or HXT4 or HXT1 or HXT5 or HXT8 or HXT9 or HXT16 or MPH3 or GAL2 or HXT2 or HXT17 or HXT11 or CIN10
   Evidence: PMID 10618490

17. glutathione transport
   glutathione [extracellular] => glutathione [cytoplasm]
   Genes: OPT1
   Evidence: PMID 10788431

18. glycine transport
   H+ [extracellular] + L-glycine [extracellular] <=> H+ [cytoplasm] + L-glycine [cytoplasm]
   Genes: AGP1 or GAP1 or TAT2 or PUT4 or DIP5
   Evidence: PMID 9573211

19. guanine transport
   guanine [extracellular] + H+ [extracellular] <=> guanine [cytoplasm] + H+ [cytoplasm]
   Genes: FCY2 or FCY21 or FCY22

20. inositol transport
   H+ [extracellular] + myo-inositol [extracellular] => H+ [cytoplasm] + myo-inositol [cytoplasm]
   Genes: ITR1 or ITR2

21. iron (II) transport
   iron(2+) [extracellular] => iron(2+) [cytoplasm]
   Genes: FET4 or FET3
   Evidence: PMID 9115232

22. isoamyl acetate transport
   isoamyl acetate [cytoplasm] => isoamyl acetate [extracellular]
   Evidence: PMID 10653746

23. isobutyl acetate transport
   isobutyl acetate [cytoplasm] => isobutyl acetate [extracellular]
   Evidence: PMID 10653746

24. L-alanine transport
   H+ [extracellular] + L-alanine [extracellular] <=> H+ [cytoplasm] + L-alanine [cytoplasm]
   Genes: AGP1 or GAP1 or PUT4 or DIP5
   Evidence: PMID 7495881, 9489675

25. L-asparagine transport
   H+ [extracellular] + L-asparagine [extracellular] <=> H+ [cytoplasm] + L-asparagine [cytoplasm]
   Genes: AGP1 or GNP1 or GAP1 or DIP5
   Evidence: PMID 8660458

26. L-aspartate transport
   H+ [extracellular] + L-aspartate [extracellular] <=> H+ [cytoplasm] + L-aspartate [cytoplasm]
   Genes: AGP3 or GAP1 or DIP5

27. L-carnitine transport
   (R)-carnitine [extracellular] <=> (R)-carnitine [cytoplasm]
   Genes: AGP2

28. L-cystine transport
   H+ [extracellular] + L-cysteine [extracellular] <=> H+ [cytoplasm] + L-cysteine [cytoplasm]
   Genes: BAP2 or TAT1 or AGP1 or BAP3 or GNP1 or GAP1 or TAT2
   Evidence: PMID 9573211

29. L-glutamate transport
   H+ [extracellular] + L-glutamate [extracellular] <=> H+ [cytoplasm] + L-glutamate [cytoplasm]
   Genes: AGP1 or AGP3 or GAP1 or DIP5

30. L-glutamine transport
   H+ [extracellular] + L-glutamine [extracellular] <=> H+ [cytoplasm] + L-glutamine [cytoplasm]
   Genes: AGP1 or GNP1 or GAP1 or DIP5

31. L-isoleucine transport
   H+ [extracellular] + L-isoleucine [extracellular] <=> H+ [cytoplasm] + L-isoleucine [cytoplasm]
   Genes: BAP2 or TAT1 or AGP1 or BAP3 or GAP1

32. L-lactate transport
   (S)-lactate [extracellular] + H+ [extracellular] => (S)-lactate [cytoplasm] + H+ [cytoplasm]
   Genes: JEN1
   Evidence: PMID 10198029

33. L-leucine transport
   H+ [extracellular] + L-leucine [extracellular] <=> H+ [cytoplasm] + L-leucine [cytoplasm]
   Genes: BAP2 or TAT1 or AGP1 or BAP3 or GNP1 or GAP1

34. L-methionine transport
   H+ [extracellular] + L-methionine [extracellular] <=> H+ [cytoplasm] + L-methionine [cytoplasm]
   Genes: BAP2 or AGP1 or BAP3 or GNP1 or MUP1 or MUP3 or GAP1

35. L-phenylalanine transport
   H+ [extracellular] + L-phenylalanine [extracellular] <=> H+ [cytoplasm] + L-phenylalanine [cytoplasm]
   Genes: BAP2 or AGP1 or BAP3 or GAP1 or TAT2

36. L-serine transport
   H+ [extracellular] + L-serine [extracellular] <=> H+ [cytoplasm] + L-serine [cytoplasm]
   Genes: AGP1 or GNP1 or AGP3 or GAP1 or DIP5 or TMS1

37. L-threonine transport
   H+ [extracellular] + L-threonine [extracellular] <=> H+ [cytoplasm] + L-threonine [cytoplasm]
   Genes: AGP1 or GNP1 or GAP1
   Evidence: PMID 9489675

38. L-tryptophan transport
   H+ [extracellular] + L-tryptophan [extracellular] <=> H+ [cytoplasm] + L-tryptophan [cytoplasm]
   Genes: BAP2 or TAT1 or BAP3 or GAP1 or TAT2
   Evidence: PMID 9573211

39. L-tyrosine transport
   H+ [extracellular] + L-tyrosine [extracellular] <=> H+ [cytoplasm] + L-tyrosine [cytoplasm]
   Genes: BAP2 or TAT1 or AGP1 or BAP3 or GAP1 or TAT2

40. L-valine transport
   H+ [extracellular] + L-valine [extracellular] <=> H+ [cytoplasm] + L-valine [cytoplasm]
   Genes: BAP2 or TAT1 or AGP1 or BAP3 or GAP1

41. maltose transport
   H+ [extracellular] + maltose [extracellular] => H+ [cytoplasm] + maltose [cytoplasm]
   Genes: MAL31 or MPH2 or MAL11 or MPH3
   Evidence: PMID 7483839

42. nicotinate transport
   nicotinate [extracellular] <=> nicotinate [cytoplasm]
   Genes: TNA1
   Evidence: PMID 10869563

43. phenethyl acetate transport
   phenethyl acetate [cytoplasm] => phenethyl acetate [extracellular]
   Evidence: PMID 10653746

44. phosphate transport
   H+ [extracellular] + phosphate [extracellular] <=> H+ [cytoplasm] + phosphate [cytoplasm]
   Genes: PHO89 or PHO87 or PHO90 or PHO84 or PHO91

45. potassium transport
   H+ [extracellular] + potassium [extracellular] <=> H+ [cytoplasm] + potassium [cytoplasm]
   Genes: NHX1 or TRK1
   Evidence: PMID 3043197

46. pyruvate transport
   H+ [extracellular] + pyruvate [extracellular] <=> H+ [cytoplasm] + pyruvate [cytoplasm]
   Genes: JEN1

47. sodium proton antiporter
   H+ [extracellular] + sodium [cytoplasm] <=> H+ [cytoplasm] + sodium [extracellular]
   Genes: NHX1 or NHA1

48. spermine transport
   H+ [cytoplasm] + spermine [extracellular] <=> H+ [extracellular] + spermine [cytoplasm]
   Genes: TPO2 or TPO1 or TPO4 or TPO3
   Evidence: PMID 9920864

49. sulfate uniport
   sulphate [extracellular] => sulphate [cytoplasm]
   Genes: SUL1 or SUL2

50. taurine transport
   taurine [cytoplasm] <=> taurine [extracellular]
   Evidence: PMID 8293962

51. thiamine transport
   H+ [extracellular] + thiamine [extracellular] => H+ [cytoplasm] + thiamine [cytoplasm]
   Genes: THI7 or NRT1 or THI72
   Note: MetaNetX ID curated (PR #220)

52. uridine transport
   H+ [extracellular] + uridine [extracellular] => H+ [cytoplasm] + uridine [cytoplasm]
   Genes: FUI1
   Evidence: PMID 10827169

53. water diffusion
   H2O [extracellular] <=> H2O [cytoplasm]
   Genes: AQY2 or AQY1
   Evidence: PMID 9765289

54. 2-isopropylmalate transport
   2-isopropylmalate [cytoplasm] <=> 2-isopropylmalate [extracellular]

55. 2-methyl-1-butanol transport
   2-methylbutanol [cytoplasm] <=> 2-methylbutanol [extracellular]

56. 2-methylbutanal transport
   2-methylbutanal [cytoplasm] <=> 2-methylbutanal [extracellular]

57. 2-methylpropanal transport
   isobutyraldehyde [cytoplasm] <=> isobutyraldehyde [extracellular]

58. 2-phenylethanol transport
   2-phenylethanol [extracellular] <=> 2-phenylethanol [cytoplasm]

59. 3-methyl-oxopentanoate trasport
   (S)-3-methyl-2-oxopentanoate [extracellular] <=> (S)-3-methyl-2-oxopentanoate [cytoplasm]

60. 3-methylbutanal transport
   3-methylbutanal [cytoplasm] <=> 3-methylbutanal [extracellular]
   Note: MetaNetX ID curated (PR #220)

61. 4-aminobenzoate transport
   4-aminobenzoate [cytoplasm] <=> 4-aminobenzoate [extracellular]

62. 7,8-diaminononanoate transport
   7,8-diaminononanoate [extracellular] <=> 7,8-diaminononanoate [cytoplasm]

63. acetaldehyde transport
   acetaldehyde [extracellular] <=> acetaldehyde [cytoplasm]

64. citrate transport
   citrate [extracellular] <=> citrate [cytoplasm]

65. CO2 transport
   carbon dioxide [cytoplasm] <=> carbon dioxide [extracellular]

66. D-arabinose transport
   D-arabinose [extracellular] <=> D-arabinose [cytoplasm]
   Genes: HXT7 or HXT4

67. D-glucosamine 6-phosphate uniport
   alpha-D-glucosamine 6-phosphate [extracellular] <=> alpha-D-glucosamine 6-phosphate [cytoplasm]

68. D-xylose transport
   D-xylose [extracellular] <=> D-xylose [cytoplasm]
   Genes: HXT4

69. deoxyadenosine transport
   2'-deoxyadenosine [extracellular] => 2'-deoxyadenosine [cytoplasm]

70. deoxycytidine transport
   deoxycytidine [extracellular] => deoxycytidine [cytoplasm]

71. deoxyguanosine transport
   2'-deoxyguanosine [extracellular] => 2'-deoxyguanosine [cytoplasm]

72. deoxyinosine transport
   2'-deoxyinosine [extracellular] => 2'-deoxyinosine [cytoplasm]

73. deoxyuridine transport
   2'-deoxyuridine [extracellular] => 2'-deoxyuridine [cytoplasm]
   Genes: FUI1

74. dTTP uniport
   dTTP [extracellular] <=> dTTP [cytoplasm]

75. ethanol transport
   ethanol [cytoplasm] <=> ethanol [extracellular]

76. myristate (n-C14:0) transport
   myristate [extracellular] <=> myristate [cytoplasm]

77. formate transport
   fumarate [extracellular] <=> fumarate [cytoplasm]

78. glycoaldehyde transport
   glycolaldehyde [extracellular] <=> glycolaldehyde [cytoplasm]

79. guanosine transport
   guanosine [extracellular] => guanosine [cytoplasm]

80. H+ diffusion
   H+ [extracellular] => H+ [cytoplasm]

81. hexadecanoate (n-C16:0) transport
   palmitate [extracellular] <=> palmitate [cytoplasm]
   Genes: FAT1

82. hexadecenoate (n-C16:1) transport
   palmitoleate [extracellular] <=> palmitoleate [cytoplasm]
   Genes: FAT1

83. hypoxanthine transport
   hypoxanthine [extracellular] <=> hypoxanthine [cytoplasm]

84. indole-3-acetaldehyde transport
   indol-3-ylacetaldehyde [cytoplasm] <=> indol-3-ylacetaldehyde [extracellular]

85. inosine transport
   inosine [extracellular] => inosine [cytoplasm]

86. isoamyl alcohol transport
   isoamylol [cytoplasm] <=> isoamylol [extracellular]

87. isobutyl alcohol transport
   isobutanol [cytoplasm] <=> isobutanol [extracellular]

88. L-arabinitol transport
   L-arabinitol [extracellular] <=> L-arabinitol [cytoplasm]

89. L-arabinoase transport
   L-arabinose [extracellular] <=> L-arabinose [cytoplasm]
   Genes: HXT7 or HXT4

90. L-homoserine transport
   L-homoserine [extracellular] <=> L-homoserine [cytoplasm]

91. L-malate transport
   (S)-malate [extracellular] <=> (S)-malate [cytoplasm]

92. alpha-ketoglutarate/malate transporter
   (S)-malate [extracellular] + 2-oxoglutarate [cytoplasm] <=> (S)-malate [cytoplasm] + 2-oxoglutarate [extracellular]

93. 2-oxoglutarate transport
   2-oxoglutarate [extracellular] <=> 2-oxoglutarate [cytoplasm]

94. L-sorbose transport
   L-sorbose [extracellular] <=> L-sorbose [cytoplasm]
   Genes: HXT15 or HXT7 or HXT6 or HXT3 or HXT13 or HXT10 or HXT4 or HXT5 or HXT8 or HXT9 or HXT16 or HXT17 or HXT11

95. NMN transport
   NMN [extracellular] => NMN [cytoplasm]

96. O2 transport
   oxygen [extracellular] <=> oxygen [cytoplasm]

97. octadecanoate (n-C18:0) transport
   stearate [extracellular] <=> stearate [cytoplasm]
   Genes: FAT1

98. oxaloacetate transport
   oxaloacetate [cytoplasm] <=> oxaloacetate [extracellular]

99. oxidized glutathione uniport
   glutathione disulfide [extracellular] => glutathione disulfide [cytoplasm]
   Genes: OPT1

100. PAP uniport
   adenosine 3',5'-bismonophosphate [extracellular] <=> adenosine 3',5'-bismonophosphate [cytoplasm]

101. phenylacetaldehyde transport
   phenylacetaldehyde [cytoplasm] <=> phenylacetaldehyde [extracellular]

102. ribose transporter
   D-ribose [extracellular] => D-ribose [cytoplasm]
   Genes: HXT7 or HXT4

103. succinate transport
   succinate [extracellular] <=> succinate [cytoplasm]

104. thymidine transport
   thymidine [extracellular] <=> thymidine [cytoplasm]

105. trehalose transporter
   H+ [cytoplasm] + trehalose [cytoplasm] <=> H+ [extracellular] + trehalose [extracellular]
   Genes: MAL11
   Evidence: PMID 10957961

106. tryptophol transport
   tryptophol [cytoplasm] <=> tryptophol [extracellular]

107. xanthine transport
   9H-xanthine [extracellular] <=> 9H-xanthine [cytoplasm]

108. xanthosine transport
   xanthosine [extracellular] => xanthosine [cytoplasm]

109. 14-demethyllanosterol transport
   14-demethyllanosterol [extracellular] <=> 14-demethyllanosterol [cytoplasm]

110. ergosta-5,7,22,24(28)-tetraen-3beta-ol transport
   ergosta-5,7,22,24(28)-tetraen-3beta-ol [extracellular] <=> ergosta-5,7,22,24(28)-tetraen-3beta-ol [cytoplasm]

111. octanoate (n-C8:0) transport
   octanoate [extracellular] <=> octanoate [cytoplasm]

112. decanoate (n-C10:0) transport
   decanoate [extracellular] <=> decanoate [cytoplasm]

113. laurate (n-C12:0) transport
   laurate [extracellular] <=> laurate [cytoplasm]
   Genes: FAT1

114. octadecenoate (n-C18:1) transport
   oleate [extracellular] <=> oleate [cytoplasm]
   Genes: FAT1

115. Sodium transport ATPase 5 (EC 3.6.3.7)
   ATP [cytoplasm] + H2O [cytoplasm] + sodium [cytoplasm] => ADP [cytoplasm] + H+ [cytoplasm] + phosphate [cytoplasm] + sodium [extracellular]
   Genes: ENA5 or ENA2 or ENA1
   Note: added after new annotation (PR #142)

116. Broad-range acid phosphatase DET1 (EC 3.1.3.-) (Decreased ergosterol transport protein 1)
   ATP [cytoplasm] + H2O [cytoplasm] + sterols [extracellular] <=> ADP [cytoplasm] + H+ [cytoplasm] + phosphate [cytoplasm] + sterols [cytoplasm]
   Genes: DET1 or YOL075C
   Note: added after new annotation (PR #142)

117. glycerol 2-phosphate(2-) transport
   glycerol 2-phosphate(2-) [extracellular] <=> glycerol 2-phosphate(2-) [cytoplasm]
   Note: added after the Biolog update (PR #149); bigg:GLYC2Ptex;glycerol 2-phosphate(2-)_P Source | MetaNetX ID curated (PR #220)

118. L-Threonine phosphate transport in via proton symport
   H+ [extracellular] + O-phospho-L-threonine [extracellular] <=> H+ [cytoplasm] + O-phospho-L-threonine [cytoplasm]
   Note: added after the Biolog update (PR #149); seed:rxn11407;O-phospho-L-threonine_P Source

119. Guanosine transport via proton symport
   H+ [extracellular] + guanosine 2'-monophosphate [extracellular] <=> H+ [cytoplasm] + guanosine 2'-monophosphate [cytoplasm]
   Note: added after the Biolog update (PR #149); guanosine 2'-monophosphate_P Source

120. Guanosine transport via proton symport(for 3'-GMP)
   H+ [extracellular] + 3'-GMP [extracellular] <=> H+ [cytoplasm] + 3'-GMP [cytoplasm]
   Note: added after the Biolog update (PR #149); 3'-GMP_P Source

121. 2-Phosphoglycolate transport in/out via proton symport
   H+ [extracellular] + 2-phosphoglycolate [extracellular] <=> H+ [cytoplasm] + 2-phosphoglycolate [cytoplasm]
   Note: added after the Biolog update (PR #149); seed:rxn05473;2-phosphoglycolate_P Source

122. cysteamine S-phosphate transport via proton symport
   cysteamine S-phosphate [extracellular] <=> cysteamine S-phosphate [cytoplasm]
   Note: added after the Biolog update (PR #149); cysteamine S-phosphate_P Source

123. 2-aminobutyrate transport
   H+ [extracellular] + 2-aminobutanoate [extracellular] <=> H+ [cytoplasm] + 2-aminobutanoate [cytoplasm]
   Note: added after the Biolog update (PR #149); 2-aminobutanoate_N Source

124. Uridine 2'-phosphate transport in via proton symport
   H+ [extracellular] + uridine 2'-phosphate [extracellular] <=> H+ [cytoplasm] + uridine 2'-phosphate [cytoplasm]
   Note: added after the Biolog update (PR #149); seed:rxn11403;uridine 2'-phosphate_P Source

125. 3'-UMP transport in via proton symport
   H+ [extracellular] + 3'-UMP [extracellular] <=> H+ [cytoplasm] + 3'-UMP [cytoplasm]
   Note: added after the Biolog update (PR #149); seed:rxn05480;3'-UMP_P Source

126. N-phosphocreatine transport
   H+ [extracellular] + N-phosphocreatine [extracellular] <=> H+ [cytoplasm] + N-phosphocreatine [cytoplasm]
   Note: added after the Biolog update (PR #149); N-phosphocreatine_P Source

127. creatinine transport
   H+ [extracellular] + creatinine [extracellular] <=> H+ [cytoplasm] + creatinine [cytoplasm]
   Note: added after the Biolog update (PR #149); N-phosphocreatine_P Source

128. L-arginine phosphate transport in/out via proton symport
   H+ [extracellular] + N(omega)-phospho-L-arginine [extracellular] <=> H+ [cytoplasm] + N(omega)-phospho-L-arginine [cytoplasm]
   Note: added after the Biolog update (PR #149); seed:rxn05502;N(omega)-phospho-L-arginine_P Source

129. Tripolyphosphate transport in via proton symport
   H+ [extracellular] + triphosphate [extracellular] <=> H+ [cytoplasm] + triphosphate [cytoplasm]
   Note: added after the Biolog update (PR #149); seed:rxn05717;triphosphate_P Source

130. Cytidine- 2'- Monophosphate transport in via proton symport
   H+ [extracellular] + cytidine 2'-phosphate [extracellular] <=> H+ [cytoplasm] + cytidine 2'-phosphate [cytoplasm]
   Note: added after the Biolog update (PR #149); seed:rxn05724;cytidine 2'-phosphate_P Source

131. 2',3'-Cyclic UMP transport in via proton symport
   H+ [extracellular] + 2',3'-cyclic UMP [extracellular] <=> H+ [cytoplasm] + 2',3'-cyclic UMP [cytoplasm]
   Note: added after the Biolog update (PR #149); seed:rxn11402;2',3'-cyclic UMP_P Source

132. 3-Sulfino-L-alanine transport via proton antiport
   H+ [extracellular] + 3-sulfino-L-alanine [extracellular] <=> H+ [cytoplasm] + 3-sulfino-L-alanine [cytoplasm]
   Note: added after the Biolog update (PR #149); seed:rxn12567;3-sulfino-L-alanine_S Source

133. 3AMP transport via diffusion (extracellular to periplasm)
   3'-AMP [extracellular] <=> 3'-AMP [cytoplasm]
   Note: added after the Biolog update (PR #149); seed:rxn07973;3'-AMP_P Source

134. Palatinose transport in via proton symport
   H+ [extracellular] + 6-O-alpha-D-glucopyranosyl-D-fructofuranose [extracellular] <=> H+ [cytoplasm] + 6-O-alpha-D-glucopyranosyl-D-fructofuranose [cytoplasm]
   Note: added after the Biolog update (PR #149); seed:rxn05629;6-O-alpha-D-glucopyranosyl-D-fructofuranose_C Source

135. Acetylcysteine transport via proton symport
   H+ [extracellular] + N-acetyl-L-cysteine [extracellular] <=> H+ [cytoplasm] + N-acetyl-L-cysteine [cytoplasm]
   Note: added after the Biolog update (PR #149); seed:rxn12528;N-acetyl-L-cysteine_S Source

136. etrathionate transport via diffusion
   tetrathionate [extracellular] <=> tetrathionate [cytoplasm]
   Note: added after the Biolog update (PR #149); bigg:TETtex;tetrathionate_S Source

137. 5-Dehydro-D-gluconate transport via proton symport
   H+ [extracellular] + 5-dehydro-D-gluconate [extracellular] <=> H+ [cytoplasm] + 5-dehydro-D-gluconate [cytoplasm]
   Note: added after the Biolog update (PR #149); rhea:28819;5-dehydro-D-gluconate_C Source

138. 2',3'-Cyclic CMP transport in via proton symport
   H+ [extracellular] + 2',3'-cyclic CMP [extracellular] <=> H+ [cytoplasm] + 2',3'-cyclic CMP [cytoplasm]
   Note: added after the Biolog update (PR #149); seed:rxn11401;2',3'-cyclic CMP_P Source

139. Methanol diffusion
   methanol [cytoplasm] => methanol [extracellular]
   Note: added after the Biolog update (PR #149); rhea:34871;methyl alpha-D-glucopyranoside_C Source

140. alpha-Methyl-D-glucoside transport via proton symport
   H+ [extracellular] + methyl alpha-D-glucopyranoside [extracellular] <=> H+ [cytoplasm] + methyl alpha-D-glucopyranoside [cytoplasm]
   Note: added after the Biolog update (PR #149); seed:rxn12524;methyl alpha-D-glucopyranoside_C Source | MetaNetX ID curated (PR #220)

141. D-tagatose uptake via diffusion
   D-tagatose [extracellular] <=> D-tagatose [cytoplasm]
   Genes: HXT15 or HXT7 or HXT6 or HXT3 or HXT13 or HXT10 or HXT4 or HXT1 or HXT5 or HXT8 or HXT9 or HXT16 or HXT2 or HXT17 or HXT11
   Note: added after the Biolog update (PR #149); D-tagatose_C Source

142. glycerol 1-phosphate transport
   glycerol 1-phosphate [extracellular] <=> glycerol 1-phosphate [cytoplasm]
   Note: added after the Biolog update (PR #149); glycerol 1-phosphate_P Source

143. D-O-Phosphoserine transport in/out via proton symport
   H+ [extracellular] + O-phosphonatooxy-D-serine(2-) [extracellular] <=> H+ [cytoplasm] + O-phosphonatooxy-D-serine(2-) [cytoplasm]
   Note: added after the Biolog update (PR #149); seed:rxn05639;O-phosphonatooxy-D-serine(2-)_P Source

144. L-Cysteate transport via proton symport
   H+ [extracellular] + L-cysteate [extracellular] <=> H+ [cytoplasm] + L-cysteate [cytoplasm]
   Note: added after the Biolog update (PR #149); seed:rxn12602;L-cysteate_S Source

145. 2-Hydroxyethanesulfonate transport via proton symport
   H+ [extracellular] + 2-hydroxyethane-1-sulfonate [extracellular] <=> H+ [cytoplasm] + 2-hydroxyethane-1-sulfonate [cytoplasm]
   Note: added after the Biolog update (PR #149); seed:rxn12535;2-hydroxyethane-1-sulfonate_S Source

146. 3-Oxalomalate transport via proton symport
   H+ [extracellular] + 3-oxalomalate(3-) [extracellular] <=> H+ [cytoplasm] + 3-oxalomalate(3-) [cytoplasm]
   Note: added after the Biolog update (PR #149); seed:rxn12545;3-oxalomalate(3-)_C Source

147. N-Acetylmethionine transport via proton symport
   H+ [extracellular] + N(alpha)-acetyl-L-methionine [extracellular] <=> H+ [cytoplasm] + N(alpha)-acetyl-L-methionine [cytoplasm]
   Note: added after the Biolog update (PR #149); seed:rxn12570;N(alpha)-acetyl-L-methionine_S Source

148. Phosphotyrosine transport via proton symport
   H+ [extracellular] + O(4)-phospho-L-tyrosine [extracellular] <=> H+ [cytoplasm] + O(4)-phospho-L-tyrosine [cytoplasm]
   Note: added after the Biolog update (PR #149); seed:rxn12580;O(4)-phospho-L-tyrosine_P Source

149. thymidine 3-monophosphate transport
   thymidine 3'-monophosphate [extracellular] <=> thymidine 3'-monophosphate [cytoplasm]
   Note: added after the Biolog update (PR #149); thymidine 3'-monophosphate_P Source

150. thymidine 5-monophosphate transport
   thymidine 5'-monophosphate [extracellular] <=> thymidine 5'-monophosphate [cytoplasm]
   Note: added after the Biolog update (PR #149); thymidine 5'-monophosphate_P Source

151. 23cGMP transport via diffusion (extracellular to periplasm)
   2',3'-cyclic GMP [extracellular] <=> 2',3'-cyclic GMP [cytoplasm]
   Note: added after the Biolog update (PR #149); seed:rxn07927;2',3'-cyclic GMP_P Source

152. D-Glycerate 2-phosphate transport in/out via proton symport
   H+ [extracellular] + 2-phospho-D-glyceric acid [extracellular] <=> 2-phospho-D-glyceric acid [cytoplasm] + H+ [cytoplasm]
   Note: added after the Biolog update (PR #149); seed:rxn05474;2-phospho-D-glyceric acid_P Source

153. 3-Phospho-D-glycerate transport in/out via proton symport
   H+ [extracellular] + 3-phosphonato-D-glycerate(3-) [extracellular] <=> 3-phosphonato-D-glycerate(3-) [cytoplasm] + H+ [cytoplasm]
   Note: added after the Biolog update (PR #149); seed:rxn05479;3-phosphonato-D-glycerate(3-)_P Source

154. D-glucose 1-phosphate transport via diffusion
   D-glucose 1-phosphate [extracellular] <=> D-glucose 1-phosphate [cytoplasm]
   Note: added after the Biolog update (PR #149); seed:rxn08545;D-glucose 1-phosphate_P Source

155. carbamoyl phosphate nuclear transport via diffusion
   carbamoyl phosphate [extracellular] <=> carbamoyl phosphate [cytoplasm]
   Note: added after the Biolog update (PR #149); seed:rxn09823;carbamoyl phosphate_P Source

156. O-Phospho-L-serine transport in via proton symport
   H+ [extracellular] + 3-phospho-serine [extracellular] <=> 3-phospho-serine [cytoplasm] + H+ [cytoplasm]
   Note: added after the Biolog update (PR #149); seed:rxn05640;3-phospho-serine_P Source

157. GMP transport via proton symport
   H+ [extracellular] + GMP [extracellular] <=> GMP [cytoplasm] + H+ [cytoplasm]
   Note: added after the Biolog update (PR #149); seed:rxn05471;GMP_P Source

158. myo-inositol phosphate transport via diffusion (extracellular to periplasm)
   myo-inositol hexakisphosphate [extracellular] <=> myo-inositol hexakisphosphate [cytoplasm]
   Note: added after the Biolog update (PR #149); seed:rxn08925;myo-inositol hexakisphosphate_P Source

159. D-glucose 6-phosphate transport
   D-glucose 6-phosphate [extracellular] <=> D-glucose 6-phosphate [cytoplasm]
   Note: added after the Biolog update (PR #149); bigg:G6Ptex;D-glucose 6-phosphate_P Source | MetaNetX ID curated (PR #220)

160. UMP transport
   UMP [extracellular] <=> UMP [cytoplasm]
   Note: added after the Biolog update (PR #149); rhea:27926;UMP_P Source

161. Phosphoenolpyruvate transport in via proton symport
   H+ [extracellular] + phosphoenolpyruvate [extracellular] <=> H+ [cytoplasm] + phosphoenolpyruvate [cytoplasm]
   Note: added after the Biolog update (PR #149); seed:rxn05630;phosphoenolpyruvate_P Source

162. Mannose 6-phosphate transport via diffusion (extracellular to periplasm)
   D-mannose 6-phosphate [extracellular] <=> D-mannose 6-phosphate [cytoplasm]
   Note: added after the Biolog update (PR #149); seed:rxn08880;D-mannose 6-phosphate_P Source

163. 6-Phospho-D-gluconate transport in/out via proton symport
   H+ [extracellular] + 6-phospho-D-gluconate [extracellular] <=> 6-phospho-D-gluconate [cytoplasm] + H+ [cytoplasm]
   Note: added after the Biolog update (PR #149); seed:rxn05482;6-phospho-D-gluconate_P Source

164. MAN1P transport in/out via proton symport
   H+ [extracellular] + D-mannose 1-phosphate [extracellular] <=> D-mannose 1-phosphate [cytoplasm] + H+ [cytoplasm]
   Note: added after the Biolog update (PR #149); seed:rxn05609;D-mannose 1-phosphate_P Source

165. Pyrophosphate transport in via proton symport
   2 H+ [extracellular] + diphosphate [extracellular] <=> diphosphate [cytoplasm] + 2 H+ [cytoplasm]
   Note: added after the Biolog update (PR #149); seed:rxn11395;diphosphate_P Source

166. Choline phosphate intracellular transport
   choline phosphate [extracellular] <=> choline phosphate [cytoplasm]
   Note: added after the Biolog update (PR #149); choline phosphate_P Source

167. thiosulfate transport
   thiosulfate [extracellular] <=> thiosulfate [cytoplasm]
   Note: added after the Biolog update (PR #149); rhea:32807;thiosulfate_S Source

168. AMP transport in/out via proton symport
   H+ [extracellular] + AMP [extracellular] <=> AMP [cytoplasm] + H+ [cytoplasm]
   Note: added after the Biolog update (PR #149); seed:rxn05497;AMP_P Source

169. 23cAMP transport via diffusion (extracellular to periplasm)
   2',3'-cyclic AMP [extracellular] <=> 2',3'-cyclic AMP [cytoplasm]
   Note: added after the Biolog update (PR #149); seed:rxn07925;2',3'-cyclic AMP_P Source

170. Adenosine- 2'-Monophosphate transport in via proton symport
   H+ [extracellular] + adenosine 2'-phosphate [extracellular] <=> adenosine 2'-phosphate [cytoplasm] + H+ [cytoplasm]
   Note: added after the Biolog update (PR #149); seed:rxn05721;CMP_P Source

171. CMP transport in/out via proton symport
   H+ [extracellular] + CMP [extracellular] <=> CMP [cytoplasm] + H+ [cytoplasm]
   Note: added after the Biolog update (PR #149); seed:rxn05525;CMP_P Source

172. D-glucosamine transport via diffusion (extracellular to periplasm)
   D-Glucosamine [extracellular] <=> D-Glucosamine [cytoplasm]
   Note: added after the Biolog update (PR #149); seed:rxn08593;D-Glucosamine_C Source

173. 2-deoxy-D-ribose transport
   2-deoxy-D-ribose [extracellular] <=> 2-deoxy-D-ribose [cytoplasm]
   Genes: HXT7 or HXT4
   Note: added after the Biolog update (PR #149); 2-deoxy-D-ribose_C Source

174. Dihydroxyacetone transport via facilitated diffusion
   glycerone [extracellular] <=> glycerone [cytoplasm]
   Note: added after the Biolog update (PR #149); seed:rxn05532;glycerone_C Source

175. N-acetyl-L-glutamate transport
   N-acetyl-L-glutamate [extracellular] <=> N-acetyl-L-glutamate [cytoplasm]
   Note: added after the Biolog update (PR #149); N-acetyl-L-glutamate_N Source

176. Lipoamide transport via proton symport
   H+ [extracellular] + lipoamide [extracellular] <=> H+ [cytoplasm] + lipoamide [cytoplasm]
   Note: added after the Biolog update (PR #149); seed:rxn12577;lipoamide_S Source

177. L-methionine S-oxide transport via diffusion (extracellular)
   L-Methionine S-oxide [extracellular] <=> L-Methionine S-oxide [cytoplasm]
   Note: added after the Biolog update (PR #149); seed:rxn08915;L-Methionine S-oxide_S Source

178. Cysteamine transport via proton antiport
   H+ [extracellular] + cysteamine [extracellular] <=> H+ [cytoplasm] + cysteamine [cytoplasm]
   Note: added after the Biolog update (PR #149); seed:rxn12622;cysteamine S-phosphate_P Source

179. Ca(2+) transport
   H+ [extracellular] + Ca(2+) [extracellular] <=> H+ [cytoplasm] + Ca(2+) [cytoplasm]
   Genes: SMF1
   Note: added for BiomassUpdate (PR #174)

180. chloride transport
   chloride [extracellular] <=> chloride [cytoplasm]
   Genes: BOR1
   Note: added for BiomassUpdate (PR #174)

181. Cu2(+) transport
   H+ [extracellular] + Cu2(+) [extracellular] <=> H+ [cytoplasm] + Cu2(+) [cytoplasm]
   Genes: SMF1
   Note: added for BiomassUpdate (PR #174)

182. Mn(2+) transport
   H+ [extracellular] + Mn(2+) [extracellular] <=> H+ [cytoplasm] + Mn(2+) [cytoplasm]
   Genes: ALR1
   Note: added for BiomassUpdate (PR #174)

183. Zn(2+) transport
   H+ [extracellular] + Zn(2+) [extracellular] <=> H+ [cytoplasm] + Zn(2+) [cytoplasm]
   Genes: ZRT1 or ZRT2
   Note: added for BiomassUpdate (PR #174)

184. Mg(2+) transport
   H+ [extracellular] + Mg(2+) [extracellular] <=> H+ [cytoplasm] + Mg(2+) [cytoplasm]
   Genes: HIP1 or ALR1
   Note: added for BiomassUpdate (PR #174)

185. ethyl hexanoate transport
   ethyl hexanoate [cytoplasm] <=> ethyl hexanoate [extracellular]
   Note: added for FA ester pathways (PR #190)

186. ethyl octanoate transport
   ethyl octanoate [cytoplasm] <=> ethyl octanoate [extracellular]
   Note: added for FA ester pathways (PR #190)

187. ethyl butanoate transport
   ethyl butanoate [cytoplasm] <=> ethyl butanoate [extracellular]
   Note: added for FA ester pathways (PR #190)

188. hexyl acetate transport
   hexyl acetate [cytoplasm] => hexyl acetate [extracellular]
   Note: added for FA ester pathways (PR #190)

189. ethyl decanoate transport
   ethyl decanoate [cytoplasm] => ethyl decanoate [extracellular]
   Note: added for FA ester pathways (PR #190)

190. propanal transport, cytosol
   propanal [cytoplasm] <=> propanal [extracellular]
   Note: added for FA ester pathways (PR #190)

191. 1-propyl alcohol transport, cytosol
   propanol [cytoplasm] <=> propanol [extracellular]
   Note: added for FA ester pathways (PR #190)

192. methional transport, cytosol
   methional [cytoplasm] <=> methional [extracellular]
   Note: added for FA ester pathways (PR #190)

193. methionol transport, cytosol
   methionol [cytoplasm] <=> methionol [extracellular]
   Note: added for FA ester pathways (PR #190)

194. (4-hydroxyphenyl)acetaldehyde transport, cytosol
   (4-hydroxyphenyl)acetaldehyde [cytoplasm] <=> (4-hydroxyphenyl)acetaldehyde [extracellular]
   Note: added for FA ester pathways (PR #190)

195. tyrosol transport, cytosol
   tyrosol [cytoplasm] <=> tyrosol [extracellular]
   Note: added for FA ester pathways (PR #190)

196. tyrosyl acetate transport
   tyrosyl acetate [cytoplasm] => tyrosyl acetate [extracellular]
   Note: added for FA ester pathways (PR #190)

197. methionyl acetate transport
   methionyl acetate [cytoplasm] => methionyl acetate [extracellular]
   Note: added for FA ester pathways (PR #190)

198. propyl acetate transport
   propyl acetate [cytoplasm] => propyl acetate [extracellular]
   Note: added for FA ester pathways (PR #190)

199. ethyl propionate transport
   ethyl propionate [cytoplasm] => ethyl propionate [extracellular]
   Genes: AQR1 or JEN1
   Note: added for FA ester pathways (PR #190)

200. ethyl-(2S)-lactate transport
   ethyl (2S)-lactate [cytoplasm] <=> ethyl (2S)-lactate [extracellular]
   Note: Volatile esters and polyphosphate curation (PR #337)

201. ethyl-(2R)-lactate transport
   ethyl (2R)-lactate [cytoplasm] <=> ethyl (2R)-lactate [extracellular]
   Note: Volatile esters and polyphosphate curation (PR #337)

202. diethyl-succinate transport
   diethyl succinate [cytoplasm] <=> diethyl succinate [extracellular]
   Note: Volatile esters and polyphosphate curation (PR #337)

203. monoethyl-succinate transport
   monoethyl succinate [cytoplasm] <=> monoethyl succinate [extracellular]
   Note: Volatile esters and polyphosphate curation (PR #337)

204. ethyl-benzoate transport
   ethyl benzoate [cytoplasm] <=> ethyl benzoate [extracellular]
   Note: Volatile esters and polyphosphate curation (PR #337)

205. ethyl-pyruvate transport
   ethyl pyruvate [cytoplasm] <=> ethyl pyruvate [extracellular]
   Note: Volatile esters and polyphosphate curation (PR #337)

206. benzyl-acetate transport
   benzyl acetate [cytoplasm] <=> benzyl acetate [extracellular]
   Note: Volatile esters and polyphosphate curation (PR #337)

207. ethyl-isobutyrate transport
   ethyl isobutyrate [cytoplasm] <=> ethyl isobutyrate [extracellular]
   Note: Volatile esters and polyphosphate curation (PR #337)

208. ethyl-2-methylbutyrate transport
   ethyl 2-methylbutyrate [cytoplasm] <=> ethyl 2-methylbutyrate [extracellular]
   Note: Volatile esters and polyphosphate curation (PR #337)

209. choline transport
   choline [extracellular] + H+ [extracellular] => choline [cytoplasm] + H+ [cytoplasm]
   Genes: HNM1

210. Protein PNS1 (pH nine-sensitive protein 1)
   choline [cytoplasm] <=> choline [extracellular]
   Genes: PNS1
   Note: added after new annotation (PR #142)

211. glycerol transport
   glycerol [extracellular] + H+ [extracellular] => glycerol [cytoplasm] + H+ [cytoplasm]
   Genes: STL1 or GUP1 or GUP2
   Evidence: PMID 15703210, 21623372

212. glycerol transport via channel
   glycerol [cytoplasm] => glycerol [extracellular]
   Genes: AQY3 or FPS1

213. putrescine excretion
   putrescine [cytoplasm] => putrescine [extracellular]
   Genes: TPO5
   Evidence: PMID 15668236 Closed in the default model.

214. putrescine transport
   H+ [cytoplasm] + putrescine [extracellular] <=> H+ [extracellular] + putrescine [cytoplasm]
   Genes: TPO1 or TPO4
   Evidence: PMID 9920864

215. spermidine excretion
   spermidine [cytoplasm] => spermidine [extracellular]
   Genes: TPO5
   Evidence: PMID 15668236 Closed in the default model.

216. spermidine transport
   H+ [cytoplasm] + spermidine [extracellular] <=> H+ [extracellular] + spermidine [cytoplasm]
   Genes: AGP2 or DUR3 or GAP1 or TPO1 or TPO4 or SAM3
   Evidence: PMID 17218313, 9920864

Genes: AQR1, JEN1, UGA4, PUT4, FCY2, FCY21, FCY22, ATO3, MEP1, MEP2, MEP3, HNM1, TPN1, HXT15, HXT7, HXT6, HXT3, HXT13, HXT10, HXT4, HXT1, HXT5, HXT8, HXT9, HXT16, HXT2, HXT17, HXT11, MPH2, STL1, MPH3, GAL2, CIN10, OPT1, GUP1, GUP2, AQY3, FPS1, AGP1, GAP1, TAT2, DIP5, ITR1, ITR2, FET4, FET3, GNP1, AGP3, AGP2, BAP2, TAT1, BAP3, MUP1, MUP3, TMS1, MAL31, MAL11, TNA1, PHO89, PHO87, PHO90, PHO84, PHO91, NHX1, TRK1, TPO5, TPO1, TPO4, NHA1, DUR3, SAM3, TPO2, TPO3, SUL1, SUL2, THI7, NRT1, THI72, FUI1, AQY2, AQY1, FAT1, ENA5, ENA2, ENA1, DET1, YOL075C, PNS1, SMF1, BOR1, ALR1, ZRT1, ZRT2, HIP1